One subsystem of Prokaryote_Universal (emmamglass/reconstructor), a genome-scale metabolic model of an organism or community that the file does not name: 3 reactions.
The model file names no subsystems; reactions are grouped by the subsystem or pathway that their identifiers have in BiGG, VMH, KEGG or MetaCyc, so a group may be only a fragment of its pathway.

- S-Adenosyl-L-methionine + I- <=> S-Adenosyl-homocysteine + CH3I in the cytosol. S-Adenosylmethionine:Iodide Methyltransferase (EC 2.1.1.165), no gene assigned.
- S-Adenosyl-L-methionine + Cl- <=> S-Adenosyl-homocysteine + CH3Cl in the cytosol. RXN-11267 (EC 2.1.1.165), no gene assigned.
- S-Adenosyl-L-methionine + HBr <=> S-Adenosyl-homocysteine + BROMOMETHANE in the cytosol. RXN-11268 (EC 2.1.1.165), no gene assigned.

Subsystem: methylhalides biosynthesis (plants)